Pathway: Degradation of aromatic compounds - Leptospira interrogans serovar Lai IPAV
KEGG pathway lie01220
Organism: Leptospira interrogans serovar Lai IPAV (Prokaryotes > Bacteria > Spirochaetota > Leptospira)
Projected from a reference pathway through KEGG orthologs, so not all of it need apply to this organism.
Class: Pathway map

Microorganisms are known to be capable of degrading diverse chemical substances including man-made chemicals in the environment that are mostly aromatic compounds. This diagram illustrates combination patterns of reaction modules for biodegradation of aromatic compounds, consisting of three main types of ring dihydroxylation modules, followed by meta- or ortho-cleavage modules, together with an optional preprocessing module for converting methyl group to carboxyl group on the aromatic ring.

## Reactions
- trans-Cinnamate => cis-3-(3-Carboxyethenyl)-3,5-cyclohexadiene-1,2-diol. trans-Cinnamate + Oxygen + NADH + H+ <=> cis-3-(3-Carboxyethenyl)-3,5-cyclohexadiene-1,2-diol + NAD+ (R06783, EC 1.14.12.19). Catalysed by 3-phenylpropionate/trans-cinnamate dioxygenase ferredoxin component: nirD (LIF_A2866).
- Phenol => 4-Hydroxybenzoate. 4-Hydroxybenzoate <=> Phenol + CO2 (R01238, EC 4.1.1.61). Catalysed by flavin prenyltransferase: ubiX (LIF_A1907).
- Phenylpropanoate => cis-3-(Carboxy-ethyl)-3,5-cyclo-hexadiene-1,2-diol. Phenylpropanoate + Oxygen + NADH + H+ <=> cis-3-(Carboxy-ethyl)-3,5-cyclo-hexadiene-1,2-diol + NAD+ (R06782, EC 1.14.12.19). Catalysed by 3-phenylpropionate/trans-cinnamate dioxygenase ferredoxin component: nirD.
